Reactions with no subsystem in Saccharomyces cerevisiae S288C (part 127 of 132)
Subsystem of modelSCE_BGL (edkerk/pcSecYeastSpecies), a genome-scale metabolic model of Saccharomyces cerevisiae S288C. It holds 21256 reactions and 874 genes.

21012. r_YGL120C_peptide_translation
   3074 H2O + 1537 ATP + 1537 GTP + 50 Ala-tRNA(Ala) + 48 Arg-tRNA(Arg) + 28 Asn-tRNA(Asn) + 46 Asp-tRNA(Asp) + 7 Cys-tRNA(Cys) + 33 Gln-tRNA(Gln) + 66 Glu-tRNA(Glu) + 38 Gly-tRNA(Gly) + 22 His-tRNA(His) + 46 Ile-tRNA(Ile) + 77 Leu-tRNA(Leu) + 51 Lys-tRNA(Lys) + 19 Met-tRNA(Met) + 30 Phe-tRNA(Phe) + 42 Pro-tRNA(Pro) + 48 Ser-tRNA(Ser) + 38 Thr-tRNA(Thr) + 3 Trp-tRNA(Trp) + 30 Tyr-tRNA(Tyr) + 46 Val-tRNA(Val) => 3074 H+ + 3074 phosphate + 1537 ADP + 1537 GDP + 50 tRNA(Ala) + 48 tRNA(Arg) + 28 tRNA(Asn) + 46 tRNA(Asp) + 7 tRNA(Cys) + 33 tRNA(Gln) + 66 tRNA(Glu) + 38 tRNA(Gly) + 22 tRNA(His) + 46 tRNA(Ile) + 77 tRNA(Leu) + 51 tRNA(Lys) + 19 tRNA(Met) + 30 tRNA(Phe) + 42 tRNA(Pro) + 48 tRNA(Ser) + 38 tRNA(Thr) + 3 tRNA(Trp) + 30 tRNA(Tyr) + 46 tRNA(Val) + YGL120C_peptide  (cytoplasm)

21013. r_YGL123W_peptide_translation
   1022 H2O + 511 ATP + 511 GTP + 21 Ala-tRNA(Ala) + 18 Arg-tRNA(Arg) + 10 Asn-tRNA(Asn) + 6 Asp-tRNA(Asp) + Cys-tRNA(Cys) + 13 Gln-tRNA(Gln) + 12 Glu-tRNA(Glu) + 28 Gly-tRNA(Gly) + 3 His-tRNA(His) + 17 Ile-tRNA(Ile) + 21 Leu-tRNA(Leu) + 20 Lys-tRNA(Lys) + 3 Met-tRNA(Met) + 7 Phe-tRNA(Phe) + 16 Pro-tRNA(Pro) + 12 Ser-tRNA(Ser) + 19 Thr-tRNA(Thr) + 3 Trp-tRNA(Trp) + 4 Tyr-tRNA(Tyr) + 21 Val-tRNA(Val) => 1022 H+ + 1022 phosphate + 511 ADP + 511 GDP + 21 tRNA(Ala) + 18 tRNA(Arg) + 10 tRNA(Asn) + 6 tRNA(Asp) + tRNA(Cys) + 13 tRNA(Gln) + 12 tRNA(Glu) + 28 tRNA(Gly) + 3 tRNA(His) + 17 tRNA(Ile) + 21 tRNA(Leu) + 20 tRNA(Lys) + 3 tRNA(Met) + 7 tRNA(Phe) + 16 tRNA(Pro) + 12 tRNA(Ser) + 19 tRNA(Thr) + 3 tRNA(Trp) + 4 tRNA(Tyr) + 21 tRNA(Val) + YGL123W_peptide  (cytoplasm)

21014. r_YGL135W_peptide_translation
   874 H2O + 437 ATP + 437 GTP + 9 Ala-tRNA(Ala) + 9 Arg-tRNA(Arg) + 14 Asn-tRNA(Asn) + 12 Asp-tRNA(Asp) + 4 Cys-tRNA(Cys) + 8 Gln-tRNA(Gln) + 9 Glu-tRNA(Glu) + 10 Gly-tRNA(Gly) + 2 His-tRNA(His) + 8 Ile-tRNA(Ile) + 25 Leu-tRNA(Leu) + 28 Lys-tRNA(Lys) + 7 Met-tRNA(Met) + 10 Phe-tRNA(Phe) + 9 Pro-tRNA(Pro) + 19 Ser-tRNA(Ser) + 6 Thr-tRNA(Thr) + Trp-tRNA(Trp) + 5 Tyr-tRNA(Tyr) + 23 Val-tRNA(Val) => 874 H+ + 874 phosphate + 437 ADP + 437 GDP + 9 tRNA(Ala) + 9 tRNA(Arg) + 14 tRNA(Asn) + 12 tRNA(Asp) + 4 tRNA(Cys) + 8 tRNA(Gln) + 9 tRNA(Glu) + 10 tRNA(Gly) + 2 tRNA(His) + 8 tRNA(Ile) + 25 tRNA(Leu) + 28 tRNA(Lys) + 7 tRNA(Met) + 10 tRNA(Phe) + 9 tRNA(Pro) + 19 tRNA(Ser) + 6 tRNA(Thr) + tRNA(Trp) + 5 tRNA(Tyr) + 23 tRNA(Val) + YGL135W_peptide  (cytoplasm)

21015. r_YGL141W_peptide_translation
   3646 H2O + 1823 ATP + 1823 GTP + 42 Ala-tRNA(Ala) + 44 Arg-tRNA(Arg) + 57 Asn-tRNA(Asn) + 60 Asp-tRNA(Asp) + 9 Cys-tRNA(Cys) + 22 Gln-tRNA(Gln) + 67 Glu-tRNA(Glu) + 30 Gly-tRNA(Gly) + 17 His-tRNA(His) + 50 Ile-tRNA(Ile) + 120 Leu-tRNA(Leu) + 73 Lys-tRNA(Lys) + 18 Met-tRNA(Met) + 57 Phe-tRNA(Phe) + 31 Pro-tRNA(Pro) + 80 Ser-tRNA(Ser) + 43 Thr-tRNA(Thr) + 9 Trp-tRNA(Trp) + 39 Tyr-tRNA(Tyr) + 43 Val-tRNA(Val) => 3646 H+ + 3646 phosphate + 1823 ADP + 1823 GDP + 42 tRNA(Ala) + 44 tRNA(Arg) + 57 tRNA(Asn) + 60 tRNA(Asp) + 9 tRNA(Cys) + 22 tRNA(Gln) + 67 tRNA(Glu) + 30 tRNA(Gly) + 17 tRNA(His) + 50 tRNA(Ile) + 120 tRNA(Leu) + 73 tRNA(Lys) + 18 tRNA(Met) + 57 tRNA(Phe) + 31 tRNA(Pro) + 80 tRNA(Ser) + 43 tRNA(Thr) + 9 tRNA(Trp) + 39 tRNA(Tyr) + 43 tRNA(Val) + YGL141W_peptide  (cytoplasm)

21016. r_YGL147C_peptide_translation
   770 H2O + 385 ATP + 385 GTP + 7 Ala-tRNA(Ala) + 11 Arg-tRNA(Arg) + 13 Asn-tRNA(Asn) + 11 Asp-tRNA(Asp) + Cys-tRNA(Cys) + 7 Gln-tRNA(Gln) + 9 Glu-tRNA(Glu) + 13 Gly-tRNA(Gly) + 5 His-tRNA(His) + 17 Ile-tRNA(Ile) + 10 Leu-tRNA(Leu) + 20 Lys-tRNA(Lys) + 4 Met-tRNA(Met) + 7 Phe-tRNA(Phe) + 4 Pro-tRNA(Pro) + 8 Ser-tRNA(Ser) + 12 Thr-tRNA(Thr) + 6 Tyr-tRNA(Tyr) + 27 Val-tRNA(Val) => 770 H+ + 770 phosphate + 385 ADP + 385 GDP + 7 tRNA(Ala) + 11 tRNA(Arg) + 13 tRNA(Asn) + 11 tRNA(Asp) + tRNA(Cys) + 7 tRNA(Gln) + 9 tRNA(Glu) + 13 tRNA(Gly) + 5 tRNA(His) + 17 tRNA(Ile) + 10 tRNA(Leu) + 20 tRNA(Lys) + 4 tRNA(Met) + 7 tRNA(Phe) + 4 tRNA(Pro) + 8 tRNA(Ser) + 12 tRNA(Thr) + 6 tRNA(Tyr) + 27 tRNA(Val) + YGL147C_peptide  (cytoplasm)

21017. r_YGL171W_peptide_translation
   2262 H2O + 1131 ATP + 1131 GTP + 35 Ala-tRNA(Ala) + 33 Arg-tRNA(Arg) + 29 Asn-tRNA(Asn) + 35 Asp-tRNA(Asp) + 9 Cys-tRNA(Cys) + 19 Gln-tRNA(Gln) + 43 Glu-tRNA(Glu) + 30 Gly-tRNA(Gly) + 8 His-tRNA(His) + 56 Ile-tRNA(Ile) + 44 Leu-tRNA(Leu) + 62 Lys-tRNA(Lys) + 12 Met-tRNA(Met) + 22 Phe-tRNA(Phe) + 21 Pro-tRNA(Pro) + 38 Ser-tRNA(Ser) + 25 Thr-tRNA(Thr) + 2 Trp-tRNA(Trp) + 9 Tyr-tRNA(Tyr) + 33 Val-tRNA(Val) => 2262 H+ + 2262 phosphate + 1131 ADP + 1131 GDP + 35 tRNA(Ala) + 33 tRNA(Arg) + 29 tRNA(Asn) + 35 tRNA(Asp) + 9 tRNA(Cys) + 19 tRNA(Gln) + 43 tRNA(Glu) + 30 tRNA(Gly) + 8 tRNA(His) + 56 tRNA(Ile) + 44 tRNA(Leu) + 62 tRNA(Lys) + 12 tRNA(Met) + 22 tRNA(Phe) + 21 tRNA(Pro) + 38 tRNA(Ser) + 25 tRNA(Thr) + 2 tRNA(Trp) + 9 tRNA(Tyr) + 33 tRNA(Val) + YGL171W_peptide  (cytoplasm)

21018. r_YGL173C_peptide_translation
   6118 H2O + 3059 ATP + 3059 GTP + 66 Ala-tRNA(Ala) + 65 Arg-tRNA(Arg) + 89 Asn-tRNA(Asn) + 93 Asp-tRNA(Asp) + 6 Cys-tRNA(Cys) + 63 Gln-tRNA(Gln) + 113 Glu-tRNA(Glu) + 82 Gly-tRNA(Gly) + 43 His-tRNA(His) + 95 Ile-tRNA(Ile) + 146 Leu-tRNA(Leu) + 138 Lys-tRNA(Lys) + 37 Met-tRNA(Met) + 78 Phe-tRNA(Phe) + 91 Pro-tRNA(Pro) + 107 Ser-tRNA(Ser) + 73 Thr-tRNA(Thr) + 13 Trp-tRNA(Trp) + 59 Tyr-tRNA(Tyr) + 72 Val-tRNA(Val) => 6118 H+ + 6118 phosphate + 3059 ADP + 3059 GDP + 66 tRNA(Ala) + 65 tRNA(Arg) + 89 tRNA(Asn) + 93 tRNA(Asp) + 6 tRNA(Cys) + 63 tRNA(Gln) + 113 tRNA(Glu) + 82 tRNA(Gly) + 43 tRNA(His) + 95 tRNA(Ile) + 146 tRNA(Leu) + 138 tRNA(Lys) + 37 tRNA(Met) + 78 tRNA(Phe) + 91 tRNA(Pro) + 107 tRNA(Ser) + 73 tRNA(Thr) + 13 tRNA(Trp) + 59 tRNA(Tyr) + 72 tRNA(Val) + YGL173C_peptide  (cytoplasm)

21019. r_YGL189C_peptide_translation
   482 H2O + 241 ATP + 241 GTP + 15 Ala-tRNA(Ala) + 16 Arg-tRNA(Arg) + 8 Asn-tRNA(Asn) + 4 Asp-tRNA(Asp) + 4 Cys-tRNA(Cys) + Gln-tRNA(Gln) + 5 Glu-tRNA(Glu) + 3 Gly-tRNA(Gly) + 3 His-tRNA(His) + 6 Ile-tRNA(Ile) + 4 Leu-tRNA(Leu) + 15 Lys-tRNA(Lys) + 3 Met-tRNA(Met) + Phe-tRNA(Phe) + 9 Pro-tRNA(Pro) + 8 Ser-tRNA(Ser) + Thr-tRNA(Thr) + 4 Tyr-tRNA(Tyr) + 10 Val-tRNA(Val) => 482 H+ + 482 phosphate + 241 ADP + 241 GDP + 15 tRNA(Ala) + 16 tRNA(Arg) + 8 tRNA(Asn) + 4 tRNA(Asp) + 4 tRNA(Cys) + tRNA(Gln) + 5 tRNA(Glu) + 3 tRNA(Gly) + 3 tRNA(His) + 6 tRNA(Ile) + 4 tRNA(Leu) + 15 tRNA(Lys) + 3 tRNA(Met) + tRNA(Phe) + 9 tRNA(Pro) + 8 tRNA(Ser) + tRNA(Thr) + 4 tRNA(Tyr) + 10 tRNA(Val) + YGL189C_peptide  (cytoplasm)

21020. r_YGL246C_peptide_translation
   1554 H2O + 777 ATP + 777 GTP + 19 Ala-tRNA(Ala) + 22 Arg-tRNA(Arg) + 21 Asn-tRNA(Asn) + 24 Asp-tRNA(Asp) + 7 Cys-tRNA(Cys) + 11 Gln-tRNA(Gln) + 34 Glu-tRNA(Glu) + 22 Gly-tRNA(Gly) + 8 His-tRNA(His) + 26 Ile-tRNA(Ile) + 39 Leu-tRNA(Leu) + 32 Lys-tRNA(Lys) + 3 Met-tRNA(Met) + 22 Phe-tRNA(Phe) + 11 Pro-tRNA(Pro) + 27 Ser-tRNA(Ser) + 20 Thr-tRNA(Thr) + 4 Trp-tRNA(Trp) + 15 Tyr-tRNA(Tyr) + 21 Val-tRNA(Val) => 1554 H+ + 1554 phosphate + 777 ADP + 777 GDP + 19 tRNA(Ala) + 22 tRNA(Arg) + 21 tRNA(Asn) + 24 tRNA(Asp) + 7 tRNA(Cys) + 11 tRNA(Gln) + 34 tRNA(Glu) + 22 tRNA(Gly) + 8 tRNA(His) + 26 tRNA(Ile) + 39 tRNA(Leu) + 32 tRNA(Lys) + 3 tRNA(Met) + 22 tRNA(Phe) + 11 tRNA(Pro) + 27 tRNA(Ser) + 20 tRNA(Thr) + 4 tRNA(Trp) + 15 tRNA(Tyr) + 21 tRNA(Val) + YGL246C_peptide  (cytoplasm)

21021. r_YGR027C_peptide_translation
   438 H2O + 219 ATP + 219 GTP + 14 Ala-tRNA(Ala) + 7 Arg-tRNA(Arg) + 4 Asp-tRNA(Asp) + 5 Gln-tRNA(Gln) + 5 Glu-tRNA(Glu) + 5 Gly-tRNA(Gly) + 3 His-tRNA(His) + 8 Ile-tRNA(Ile) + 9 Leu-tRNA(Leu) + 18 Lys-tRNA(Lys) + 3 Met-tRNA(Met) + 4 Pro-tRNA(Pro) + 10 Ser-tRNA(Ser) + 3 Thr-tRNA(Thr) + Trp-tRNA(Trp) + 4 Tyr-tRNA(Tyr) + 6 Val-tRNA(Val) => 438 H+ + 438 phosphate + 219 ADP + 219 GDP + 14 tRNA(Ala) + 7 tRNA(Arg) + 4 tRNA(Asp) + 5 tRNA(Gln) + 5 tRNA(Glu) + 5 tRNA(Gly) + 3 tRNA(His) + 8 tRNA(Ile) + 9 tRNA(Leu) + 18 tRNA(Lys) + 3 tRNA(Met) + 4 tRNA(Pro) + 10 tRNA(Ser) + 3 tRNA(Thr) + tRNA(Trp) + 4 tRNA(Tyr) + 6 tRNA(Val) + YGR027C_peptide  (cytoplasm)

21022. r_YGR034W_peptide_translation
   514 H2O + 257 ATP + 257 GTP + 10 Ala-tRNA(Ala) + 12 Arg-tRNA(Arg) + 2 Asn-tRNA(Asn) + 7 Asp-tRNA(Asp) + 5 Gln-tRNA(Gln) + 6 Glu-tRNA(Glu) + 7 Gly-tRNA(Gly) + 2 His-tRNA(His) + 6 Ile-tRNA(Ile) + 14 Leu-tRNA(Leu) + 18 Lys-tRNA(Lys) + 2 Met-tRNA(Met) + 2 Phe-tRNA(Phe) + 5 Pro-tRNA(Pro) + 12 Ser-tRNA(Ser) + 3 Thr-tRNA(Thr) + 3 Tyr-tRNA(Tyr) + 12 Val-tRNA(Val) => 514 H+ + 514 phosphate + 257 ADP + 257 GDP + 10 tRNA(Ala) + 12 tRNA(Arg) + 2 tRNA(Asn) + 7 tRNA(Asp) + 5 tRNA(Gln) + 6 tRNA(Glu) + 7 tRNA(Gly) + 2 tRNA(His) + 6 tRNA(Ile) + 14 tRNA(Leu) + 18 tRNA(Lys) + 2 tRNA(Met) + 2 tRNA(Phe) + 5 tRNA(Pro) + 12 tRNA(Ser) + 3 tRNA(Thr) + 3 tRNA(Tyr) + 12 tRNA(Val) + YGR034W_peptide  (cytoplasm)

21023. r_YGR081C_peptide_translation
   846 H2O + 423 ATP + 423 GTP + 12 Ala-tRNA(Ala) + 17 Arg-tRNA(Arg) + 21 Asn-tRNA(Asn) + 16 Asp-tRNA(Asp) + 12 Gln-tRNA(Gln) + 13 Glu-tRNA(Glu) + 9 Gly-tRNA(Gly) + His-tRNA(His) + 13 Ile-tRNA(Ile) + 19 Leu-tRNA(Leu) + 26 Lys-tRNA(Lys) + 6 Met-tRNA(Met) + 8 Phe-tRNA(Phe) + 7 Pro-tRNA(Pro) + 15 Ser-tRNA(Ser) + 8 Thr-tRNA(Thr) + Tyr-tRNA(Tyr) + 7 Val-tRNA(Val) => 846 H+ + 846 phosphate + 423 ADP + 423 GDP + 12 tRNA(Ala) + 17 tRNA(Arg) + 21 tRNA(Asn) + 16 tRNA(Asp) + 12 tRNA(Gln) + 13 tRNA(Glu) + 9 tRNA(Gly) + tRNA(His) + 13 tRNA(Ile) + 19 tRNA(Leu) + 26 tRNA(Lys) + 6 tRNA(Met) + 8 tRNA(Phe) + 7 tRNA(Pro) + 15 tRNA(Ser) + 8 tRNA(Thr) + tRNA(Tyr) + 7 tRNA(Val) + YGR081C_peptide  (cytoplasm)

21024. r_YGR085C_peptide_translation
   702 H2O + 351 ATP + 351 GTP + 8 Ala-tRNA(Ala) + 16 Arg-tRNA(Arg) + 7 Asn-tRNA(Asn) + 11 Asp-tRNA(Asp) + Cys-tRNA(Cys) + 6 Gln-tRNA(Gln) + 10 Glu-tRNA(Glu) + 15 Gly-tRNA(Gly) + 3 His-tRNA(His) + 10 Ile-tRNA(Ile) + 11 Leu-tRNA(Leu) + 17 Lys-tRNA(Lys) + 5 Met-tRNA(Met) + 7 Phe-tRNA(Phe) + 5 Pro-tRNA(Pro) + 10 Ser-tRNA(Ser) + 12 Thr-tRNA(Thr) + Trp-tRNA(Trp) + 5 Tyr-tRNA(Tyr) + 15 Val-tRNA(Val) => 702 H+ + 702 phosphate + 351 ADP + 351 GDP + 8 tRNA(Ala) + 16 tRNA(Arg) + 7 tRNA(Asn) + 11 tRNA(Asp) + tRNA(Cys) + 6 tRNA(Gln) + 10 tRNA(Glu) + 15 tRNA(Gly) + 3 tRNA(His) + 10 tRNA(Ile) + 11 tRNA(Leu) + 17 tRNA(Lys) + 5 tRNA(Met) + 7 tRNA(Phe) + 5 tRNA(Pro) + 10 tRNA(Ser) + 12 tRNA(Thr) + tRNA(Trp) + 5 tRNA(Tyr) + 15 tRNA(Val) + YGR085C_peptide  (cytoplasm)

21025. r_YGR090W_peptide_translation
   4954 H2O + 2477 ATP + 2477 GTP + 59 Ala-tRNA(Ala) + 39 Arg-tRNA(Arg) + 80 Asn-tRNA(Asn) + 66 Asp-tRNA(Asp) + 11 Cys-tRNA(Cys) + 42 Gln-tRNA(Gln) + 71 Glu-tRNA(Glu) + 53 Gly-tRNA(Gly) + 29 His-tRNA(His) + 80 Ile-tRNA(Ile) + 141 Leu-tRNA(Leu) + 108 Lys-tRNA(Lys) + 16 Met-tRNA(Met) + 79 Phe-tRNA(Phe) + 57 Pro-tRNA(Pro) + 114 Ser-tRNA(Ser) + 78 Thr-tRNA(Thr) + 8 Trp-tRNA(Trp) + 45 Tyr-tRNA(Tyr) + 62 Val-tRNA(Val) => 4954 H+ + 4954 phosphate + 2477 ADP + 2477 GDP + 59 tRNA(Ala) + 39 tRNA(Arg) + 80 tRNA(Asn) + 66 tRNA(Asp) + 11 tRNA(Cys) + 42 tRNA(Gln) + 71 tRNA(Glu) + 53 tRNA(Gly) + 29 tRNA(His) + 80 tRNA(Ile) + 141 tRNA(Leu) + 108 tRNA(Lys) + 16 tRNA(Met) + 79 tRNA(Phe) + 57 tRNA(Pro) + 114 tRNA(Ser) + 78 tRNA(Thr) + 8 tRNA(Trp) + 45 tRNA(Tyr) + 62 tRNA(Val) + YGR090W_peptide  (cytoplasm)

21026. r_YGR103W_peptide_translation
   2426 H2O + 1213 ATP + 1213 GTP + 37 Ala-tRNA(Ala) + 26 Arg-tRNA(Arg) + 30 Asn-tRNA(Asn) + 43 Asp-tRNA(Asp) + 4 Cys-tRNA(Cys) + 26 Gln-tRNA(Gln) + 70 Glu-tRNA(Glu) + 20 Gly-tRNA(Gly) + 6 His-tRNA(His) + 37 Ile-tRNA(Ile) + 52 Leu-tRNA(Leu) + 75 Lys-tRNA(Lys) + 11 Met-tRNA(Met) + 22 Phe-tRNA(Phe) + 25 Pro-tRNA(Pro) + 42 Ser-tRNA(Ser) + 22 Thr-tRNA(Thr) + 4 Trp-tRNA(Trp) + 22 Tyr-tRNA(Tyr) + 32 Val-tRNA(Val) => 2426 H+ + 2426 phosphate + 1213 ADP + 1213 GDP + 37 tRNA(Ala) + 26 tRNA(Arg) + 30 tRNA(Asn) + 43 tRNA(Asp) + 4 tRNA(Cys) + 26 tRNA(Gln) + 70 tRNA(Glu) + 20 tRNA(Gly) + 6 tRNA(His) + 37 tRNA(Ile) + 52 tRNA(Leu) + 75 tRNA(Lys) + 11 tRNA(Met) + 22 tRNA(Phe) + 25 tRNA(Pro) + 42 tRNA(Ser) + 22 tRNA(Thr) + 4 tRNA(Trp) + 22 tRNA(Tyr) + 32 tRNA(Val) + YGR103W_peptide  (cytoplasm)

21027. r_YGR118W_peptide_translation
   586 H2O + 293 ATP + 293 GTP + 9 Ala-tRNA(Ala) + 12 Arg-tRNA(Arg) + 10 Asn-tRNA(Asn) + 4 Asp-tRNA(Asp) + 2 Cys-tRNA(Cys) + 2 Gln-tRNA(Gln) + 7 Glu-tRNA(Glu) + 16 Gly-tRNA(Gly) + 2 His-tRNA(His) + 5 Ile-tRNA(Ile) + 13 Leu-tRNA(Leu) + 22 Lys-tRNA(Lys) + 2 Met-tRNA(Met) + 6 Phe-tRNA(Phe) + 6 Pro-tRNA(Pro) + 10 Ser-tRNA(Ser) + 2 Thr-tRNA(Thr) + 2 Trp-tRNA(Trp) + Tyr-tRNA(Tyr) + 13 Val-tRNA(Val) => 586 H+ + 586 phosphate + 293 ADP + 293 GDP + 9 tRNA(Ala) + 12 tRNA(Arg) + 10 tRNA(Asn) + 4 tRNA(Asp) + 2 tRNA(Cys) + 2 tRNA(Gln) + 7 tRNA(Glu) + 16 tRNA(Gly) + 2 tRNA(His) + 5 tRNA(Ile) + 13 tRNA(Leu) + 22 tRNA(Lys) + 2 tRNA(Met) + 6 tRNA(Phe) + 6 tRNA(Pro) + 10 tRNA(Ser) + 2 tRNA(Thr) + 2 tRNA(Trp) + tRNA(Tyr) + 13 tRNA(Val) + YGR118W_peptide  (cytoplasm)

21028. r_YGR128C_peptide_translation
   2858 H2O + 1429 ATP + 1429 GTP + 24 Ala-tRNA(Ala) + 16 Arg-tRNA(Arg) + 51 Asn-tRNA(Asn) + 51 Asp-tRNA(Asp) + 11 Cys-tRNA(Cys) + 30 Gln-tRNA(Gln) + 41 Glu-tRNA(Glu) + 32 Gly-tRNA(Gly) + 10 His-tRNA(His) + 58 Ile-tRNA(Ile) + 90 Leu-tRNA(Leu) + 53 Lys-tRNA(Lys) + 7 Met-tRNA(Met) + 39 Phe-tRNA(Phe) + 27 Pro-tRNA(Pro) + 69 Ser-tRNA(Ser) + 49 Thr-tRNA(Thr) + 3 Trp-tRNA(Trp) + 21 Tyr-tRNA(Tyr) + 32 Val-tRNA(Val) => 2858 H+ + 2858 phosphate + 1429 ADP + 1429 GDP + 24 tRNA(Ala) + 16 tRNA(Arg) + 51 tRNA(Asn) + 51 tRNA(Asp) + 11 tRNA(Cys) + 30 tRNA(Gln) + 41 tRNA(Glu) + 32 tRNA(Gly) + 10 tRNA(His) + 58 tRNA(Ile) + 90 tRNA(Leu) + 53 tRNA(Lys) + 7 tRNA(Met) + 39 tRNA(Phe) + 27 tRNA(Pro) + 69 tRNA(Ser) + 49 tRNA(Thr) + 3 tRNA(Trp) + 21 tRNA(Tyr) + 32 tRNA(Val) + YGR128C_peptide  (cytoplasm)

21029. r_YGR135W_peptide_translation
   1038 H2O + 519 ATP + 519 GTP + 24 Ala-tRNA(Ala) + 12 Arg-tRNA(Arg) + 8 Asn-tRNA(Asn) + 22 Asp-tRNA(Asp) + 10 Gln-tRNA(Gln) + 17 Glu-tRNA(Glu) + 18 Gly-tRNA(Gly) + 3 His-tRNA(His) + 20 Ile-tRNA(Ile) + 22 Leu-tRNA(Leu) + 19 Lys-tRNA(Lys) + 6 Met-tRNA(Met) + 5 Phe-tRNA(Phe) + 5 Pro-tRNA(Pro) + 17 Ser-tRNA(Ser) + 22 Thr-tRNA(Thr) + Trp-tRNA(Trp) + 16 Tyr-tRNA(Tyr) + 12 Val-tRNA(Val) => 1038 H+ + 1038 phosphate + 519 ADP + 519 GDP + 24 tRNA(Ala) + 12 tRNA(Arg) + 8 tRNA(Asn) + 22 tRNA(Asp) + 10 tRNA(Gln) + 17 tRNA(Glu) + 18 tRNA(Gly) + 3 tRNA(His) + 20 tRNA(Ile) + 22 tRNA(Leu) + 19 tRNA(Lys) + 6 tRNA(Met) + 5 tRNA(Phe) + 5 tRNA(Pro) + 17 tRNA(Ser) + 22 tRNA(Thr) + tRNA(Trp) + 16 tRNA(Tyr) + 12 tRNA(Val) + YGR135W_peptide  (cytoplasm)

21030. r_YGR148C_peptide_translation
   626 H2O + 313 ATP + 313 GTP + 18 Ala-tRNA(Ala) + 17 Arg-tRNA(Arg) + 4 Asn-tRNA(Asn) + 3 Asp-tRNA(Asp) + 7 Gln-tRNA(Gln) + 10 Glu-tRNA(Glu) + 9 Gly-tRNA(Gly) + 2 His-tRNA(His) + 6 Ile-tRNA(Ile) + 7 Leu-tRNA(Leu) + 29 Lys-tRNA(Lys) + 2 Met-tRNA(Met) + 7 Phe-tRNA(Phe) + 4 Pro-tRNA(Pro) + 13 Ser-tRNA(Ser) + 6 Thr-tRNA(Thr) + Trp-tRNA(Trp) + Tyr-tRNA(Tyr) + 10 Val-tRNA(Val) => 626 H+ + 626 phosphate + 313 ADP + 313 GDP + 18 tRNA(Ala) + 17 tRNA(Arg) + 4 tRNA(Asn) + 3 tRNA(Asp) + 7 tRNA(Gln) + 10 tRNA(Glu) + 9 tRNA(Gly) + 2 tRNA(His) + 6 tRNA(Ile) + 7 tRNA(Leu) + 29 tRNA(Lys) + 2 tRNA(Met) + 7 tRNA(Phe) + 4 tRNA(Pro) + 13 tRNA(Ser) + 6 tRNA(Thr) + tRNA(Trp) + tRNA(Tyr) + 10 tRNA(Val) + YGR148C_peptide  (cytoplasm)

21031. r_YGR159C_peptide_translation
   1662 H2O + 831 ATP + 831 GTP + 24 Ala-tRNA(Ala) + 24 Arg-tRNA(Arg) + 17 Asn-tRNA(Asn) + 27 Asp-tRNA(Asp) + Cys-tRNA(Cys) + 7 Gln-tRNA(Gln) + 57 Glu-tRNA(Glu) + 42 Gly-tRNA(Gly) + 3 His-tRNA(His) + 11 Ile-tRNA(Ile) + 10 Leu-tRNA(Leu) + 38 Lys-tRNA(Lys) + 5 Met-tRNA(Met) + 16 Phe-tRNA(Phe) + 13 Pro-tRNA(Pro) + 85 Ser-tRNA(Ser) + 15 Thr-tRNA(Thr) + 2 Trp-tRNA(Trp) + 6 Tyr-tRNA(Tyr) + 12 Val-tRNA(Val) => 1662 H+ + 1662 phosphate + 831 ADP + 831 GDP + 24 tRNA(Ala) + 24 tRNA(Arg) + 17 tRNA(Asn) + 27 tRNA(Asp) + tRNA(Cys) + 7 tRNA(Gln) + 57 tRNA(Glu) + 42 tRNA(Gly) + 3 tRNA(His) + 11 tRNA(Ile) + 10 tRNA(Leu) + 38 tRNA(Lys) + 5 tRNA(Met) + 16 tRNA(Phe) + 13 tRNA(Pro) + 85 tRNA(Ser) + 15 tRNA(Thr) + 2 tRNA(Trp) + 6 tRNA(Tyr) + 12 tRNA(Val) + YGR159C_peptide  (cytoplasm)

21032. r_YGR214W_peptide_translation
   1014 H2O + 507 ATP + 507 GTP + 31 Ala-tRNA(Ala) + 15 Arg-tRNA(Arg) + 11 Asn-tRNA(Asn) + 13 Asp-tRNA(Asp) + Cys-tRNA(Cys) + 9 Gln-tRNA(Gln) + 27 Glu-tRNA(Glu) + 11 Gly-tRNA(Gly) + 5 His-tRNA(His) + 15 Ile-tRNA(Ile) + 19 Leu-tRNA(Leu) + 7 Lys-tRNA(Lys) + 3 Met-tRNA(Met) + 9 Phe-tRNA(Phe) + 16 Pro-tRNA(Pro) + 11 Ser-tRNA(Ser) + 17 Thr-tRNA(Thr) + 5 Trp-tRNA(Trp) + 6 Tyr-tRNA(Tyr) + 22 Val-tRNA(Val) => 1014 H+ + 1014 phosphate + 507 ADP + 507 GDP + 31 tRNA(Ala) + 15 tRNA(Arg) + 11 tRNA(Asn) + 13 tRNA(Asp) + tRNA(Cys) + 9 tRNA(Gln) + 27 tRNA(Glu) + 11 tRNA(Gly) + 5 tRNA(His) + 15 tRNA(Ile) + 19 tRNA(Leu) + 7 tRNA(Lys) + 3 tRNA(Met) + 9 tRNA(Phe) + 16 tRNA(Pro) + 11 tRNA(Ser) + 17 tRNA(Thr) + 5 tRNA(Trp) + 6 tRNA(Tyr) + 22 tRNA(Val) + YGR214W_peptide  (cytoplasm)

21033. r_YGR245C_peptide_translation
   3074 H2O + 1537 ATP + 1537 GTP + 55 Ala-tRNA(Ala) + 46 Arg-tRNA(Arg) + 36 Asn-tRNA(Asn) + 59 Asp-tRNA(Asp) + 8 Cys-tRNA(Cys) + 33 Gln-tRNA(Gln) + 67 Glu-tRNA(Glu) + 47 Gly-tRNA(Gly) + 15 His-tRNA(His) + 39 Ile-tRNA(Ile) + 73 Leu-tRNA(Leu) + 76 Lys-tRNA(Lys) + 24 Met-tRNA(Met) + 24 Phe-tRNA(Phe) + 19 Pro-tRNA(Pro) + 53 Ser-tRNA(Ser) + 34 Thr-tRNA(Thr) + 6 Trp-tRNA(Trp) + 13 Tyr-tRNA(Tyr) + 41 Val-tRNA(Val) => 3074 H+ + 3074 phosphate + 1537 ADP + 1537 GDP + 55 tRNA(Ala) + 46 tRNA(Arg) + 36 tRNA(Asn) + 59 tRNA(Asp) + 8 tRNA(Cys) + 33 tRNA(Gln) + 67 tRNA(Glu) + 47 tRNA(Gly) + 15 tRNA(His) + 39 tRNA(Ile) + 73 tRNA(Leu) + 76 tRNA(Lys) + 24 tRNA(Met) + 24 tRNA(Phe) + 19 tRNA(Pro) + 53 tRNA(Ser) + 34 tRNA(Thr) + 6 tRNA(Trp) + 13 tRNA(Tyr) + 41 tRNA(Val) + YGR245C_peptide  (cytoplasm)

21034. r_YGR251W_peptide_translation
   790 H2O + 395 ATP + 395 GTP + 13 Ala-tRNA(Ala) + 10 Arg-tRNA(Arg) + 8 Asn-tRNA(Asn) + 16 Asp-tRNA(Asp) + 9 Gln-tRNA(Gln) + 16 Glu-tRNA(Glu) + 11 Gly-tRNA(Gly) + 4 His-tRNA(His) + 7 Ile-tRNA(Ile) + 17 Leu-tRNA(Leu) + 35 Lys-tRNA(Lys) + 6 Met-tRNA(Met) + 7 Phe-tRNA(Phe) + 3 Pro-tRNA(Pro) + 18 Ser-tRNA(Ser) + 10 Thr-tRNA(Thr) + Trp-tRNA(Trp) + 2 Tyr-tRNA(Tyr) + 4 Val-tRNA(Val) => 790 H+ + 790 phosphate + 395 ADP + 395 GDP + 13 tRNA(Ala) + 10 tRNA(Arg) + 8 tRNA(Asn) + 16 tRNA(Asp) + 9 tRNA(Gln) + 16 tRNA(Glu) + 11 tRNA(Gly) + 4 tRNA(His) + 7 tRNA(Ile) + 17 tRNA(Leu) + 35 tRNA(Lys) + 6 tRNA(Met) + 7 tRNA(Phe) + 3 tRNA(Pro) + 18 tRNA(Ser) + 10 tRNA(Thr) + tRNA(Trp) + 2 tRNA(Tyr) + 4 tRNA(Val) + YGR251W_peptide  (cytoplasm)

21035. r_YGR253C_peptide_translation
   1046 H2O + 523 ATP + 523 GTP + 26 Ala-tRNA(Ala) + 11 Arg-tRNA(Arg) + 7 Asn-tRNA(Asn) + 14 Asp-tRNA(Asp) + 3 Cys-tRNA(Cys) + 7 Gln-tRNA(Gln) + 33 Glu-tRNA(Glu) + 19 Gly-tRNA(Gly) + 6 His-tRNA(His) + 15 Ile-tRNA(Ile) + 28 Leu-tRNA(Leu) + 15 Lys-tRNA(Lys) + 7 Met-tRNA(Met) + 8 Phe-tRNA(Phe) + 5 Pro-tRNA(Pro) + 22 Ser-tRNA(Ser) + 13 Thr-tRNA(Thr) + Trp-tRNA(Trp) + 8 Tyr-tRNA(Tyr) + 13 Val-tRNA(Val) => 1046 H+ + 1046 phosphate + 523 ADP + 523 GDP + 26 tRNA(Ala) + 11 tRNA(Arg) + 7 tRNA(Asn) + 14 tRNA(Asp) + 3 tRNA(Cys) + 7 tRNA(Gln) + 33 tRNA(Glu) + 19 tRNA(Gly) + 6 tRNA(His) + 15 tRNA(Ile) + 28 tRNA(Leu) + 15 tRNA(Lys) + 7 tRNA(Met) + 8 tRNA(Phe) + 5 tRNA(Pro) + 22 tRNA(Ser) + 13 tRNA(Thr) + tRNA(Trp) + 8 tRNA(Tyr) + 13 tRNA(Val) + YGR253C_peptide  (cytoplasm)

21036. r_YGR276C_peptide_translation
   2218 H2O + 1109 ATP + 1109 GTP + 18 Ala-tRNA(Ala) + 21 Arg-tRNA(Arg) + 35 Asn-tRNA(Asn) + 40 Asp-tRNA(Asp) + 6 Cys-tRNA(Cys) + 18 Gln-tRNA(Gln) + 39 Glu-tRNA(Glu) + 29 Gly-tRNA(Gly) + 15 His-tRNA(His) + 40 Ile-tRNA(Ile) + 58 Leu-tRNA(Leu) + 56 Lys-tRNA(Lys) + 14 Met-tRNA(Met) + 21 Phe-tRNA(Phe) + 20 Pro-tRNA(Pro) + 35 Ser-tRNA(Ser) + 37 Thr-tRNA(Thr) + 4 Trp-tRNA(Trp) + 11 Tyr-tRNA(Tyr) + 37 Val-tRNA(Val) => 2218 H+ + 2218 phosphate + 1109 ADP + 1109 GDP + 18 tRNA(Ala) + 21 tRNA(Arg) + 35 tRNA(Asn) + 40 tRNA(Asp) + 6 tRNA(Cys) + 18 tRNA(Gln) + 39 tRNA(Glu) + 29 tRNA(Gly) + 15 tRNA(His) + 40 tRNA(Ile) + 58 tRNA(Leu) + 56 tRNA(Lys) + 14 tRNA(Met) + 21 tRNA(Phe) + 20 tRNA(Pro) + 35 tRNA(Ser) + 37 tRNA(Thr) + 4 tRNA(Trp) + 11 tRNA(Tyr) + 37 tRNA(Val) + YGR276C_peptide  (cytoplasm)

21037. r_YGR280C_peptide_translation
   1090 H2O + 545 ATP + 545 GTP + 13 Ala-tRNA(Ala) + 16 Arg-tRNA(Arg) + 13 Asn-tRNA(Asn) + 27 Asp-tRNA(Asp) + Cys-tRNA(Cys) + 6 Gln-tRNA(Gln) + 19 Glu-tRNA(Glu) + 17 Gly-tRNA(Gly) + 9 His-tRNA(His) + 11 Ile-tRNA(Ile) + 18 Leu-tRNA(Leu) + 57 Lys-tRNA(Lys) + 6 Met-tRNA(Met) + 8 Phe-tRNA(Phe) + 5 Pro-tRNA(Pro) + 20 Ser-tRNA(Ser) + 13 Thr-tRNA(Thr) + 5 Trp-tRNA(Trp) + Tyr-tRNA(Tyr) + 7 Val-tRNA(Val) => 1090 H+ + 1090 phosphate + 545 ADP + 545 GDP + 13 tRNA(Ala) + 16 tRNA(Arg) + 13 tRNA(Asn) + 27 tRNA(Asp) + tRNA(Cys) + 6 tRNA(Gln) + 19 tRNA(Glu) + 17 tRNA(Gly) + 9 tRNA(His) + 11 tRNA(Ile) + 18 tRNA(Leu) + 57 tRNA(Lys) + 6 tRNA(Met) + 8 tRNA(Phe) + 5 tRNA(Pro) + 20 tRNA(Ser) + 13 tRNA(Thr) + 5 tRNA(Trp) + tRNA(Tyr) + 7 tRNA(Val) + YGR280C_peptide  (cytoplasm)

21038. r_YHL001W_peptide_translation
   558 H2O + 279 ATP + 279 GTP + 21 Ala-tRNA(Ala) + 11 Arg-tRNA(Arg) + 2 Asn-tRNA(Asn) + 4 Asp-tRNA(Asp) + Cys-tRNA(Cys) + 7 Gln-tRNA(Gln) + 5 Glu-tRNA(Glu) + 8 Gly-tRNA(Gly) + 8 Ile-tRNA(Ile) + 11 Leu-tRNA(Leu) + 17 Lys-tRNA(Lys) + 3 Met-tRNA(Met) + 3 Phe-tRNA(Phe) + 4 Pro-tRNA(Pro) + 7 Ser-tRNA(Ser) + 7 Thr-tRNA(Thr) + 4 Trp-tRNA(Trp) + Tyr-tRNA(Tyr) + 15 Val-tRNA(Val) => 558 H+ + 558 phosphate + 279 ADP + 279 GDP + 21 tRNA(Ala) + 11 tRNA(Arg) + 2 tRNA(Asn) + 4 tRNA(Asp) + tRNA(Cys) + 7 tRNA(Gln) + 5 tRNA(Glu) + 8 tRNA(Gly) + 8 tRNA(Ile) + 11 tRNA(Leu) + 17 tRNA(Lys) + 3 tRNA(Met) + 3 tRNA(Phe) + 4 tRNA(Pro) + 7 tRNA(Ser) + 7 tRNA(Thr) + 4 tRNA(Trp) + tRNA(Tyr) + 15 tRNA(Val) + YHL001W_peptide  (cytoplasm)

21039. r_YHL015W_peptide_translation
   490 H2O + 245 ATP + 245 GTP + 3 Ala-tRNA(Ala) + 6 Arg-tRNA(Arg) + 6 Asn-tRNA(Asn) + 3 Asp-tRNA(Asp) + 11 Gln-tRNA(Gln) + 12 Glu-tRNA(Glu) + 4 Gly-tRNA(Gly) + 2 His-tRNA(His) + 12 Ile-tRNA(Ile) + 6 Leu-tRNA(Leu) + 14 Lys-tRNA(Lys) + 3 Met-tRNA(Met) + Phe-tRNA(Phe) + 5 Pro-tRNA(Pro) + 7 Ser-tRNA(Ser) + 10 Thr-tRNA(Thr) + Trp-tRNA(Trp) + 2 Tyr-tRNA(Tyr) + 14 Val-tRNA(Val) => 490 H+ + 490 phosphate + 245 ADP + 245 GDP + 3 tRNA(Ala) + 6 tRNA(Arg) + 6 tRNA(Asn) + 3 tRNA(Asp) + 11 tRNA(Gln) + 12 tRNA(Glu) + 4 tRNA(Gly) + 2 tRNA(His) + 12 tRNA(Ile) + 6 tRNA(Leu) + 14 tRNA(Lys) + 3 tRNA(Met) + tRNA(Phe) + 5 tRNA(Pro) + 7 tRNA(Ser) + 10 tRNA(Thr) + tRNA(Trp) + 2 tRNA(Tyr) + 14 tRNA(Val) + YHL015W_peptide  (cytoplasm)

21040. r_YHL030W_peptide_translation
   7478 H2O + 3739 ATP + 3739 GTP + 107 Ala-tRNA(Ala) + 72 Arg-tRNA(Arg) + 108 Asn-tRNA(Asn) + 96 Asp-tRNA(Asp) + 23 Cys-tRNA(Cys) + 85 Gln-tRNA(Gln) + 115 Glu-tRNA(Glu) + 67 Gly-tRNA(Gly) + 23 His-tRNA(His) + 158 Ile-tRNA(Ile) + 222 Leu-tRNA(Leu) + 127 Lys-tRNA(Lys) + 38 Met-tRNA(Met) + 93 Phe-tRNA(Phe) + 65 Pro-tRNA(Pro) + 188 Ser-tRNA(Ser) + 110 Thr-tRNA(Thr) + 17 Trp-tRNA(Trp) + 46 Tyr-tRNA(Tyr) + 109 Val-tRNA(Val) => 7478 H+ + 7478 phosphate + 3739 ADP + 3739 GDP + 107 tRNA(Ala) + 72 tRNA(Arg) + 108 tRNA(Asn) + 96 tRNA(Asp) + 23 tRNA(Cys) + 85 tRNA(Gln) + 115 tRNA(Glu) + 67 tRNA(Gly) + 23 tRNA(His) + 158 tRNA(Ile) + 222 tRNA(Leu) + 127 tRNA(Lys) + 38 tRNA(Met) + 93 tRNA(Phe) + 65 tRNA(Pro) + 188 tRNA(Ser) + 110 tRNA(Thr) + 17 tRNA(Trp) + 46 tRNA(Tyr) + 109 tRNA(Val) + YHL030W_peptide  (cytoplasm)

21041. r_YHL033C_peptide_translation
   1030 H2O + 515 ATP + 515 GTP + 35 Ala-tRNA(Ala) + 12 Arg-tRNA(Arg) + 13 Asn-tRNA(Asn) + 10 Asp-tRNA(Asp) + Cys-tRNA(Cys) + 9 Gln-tRNA(Gln) + 13 Glu-tRNA(Glu) + 13 Gly-tRNA(Gly) + 3 His-tRNA(His) + 10 Ile-tRNA(Ile) + 20 Leu-tRNA(Leu) + 36 Lys-tRNA(Lys) + 4 Met-tRNA(Met) + 7 Phe-tRNA(Phe) + 15 Pro-tRNA(Pro) + 11 Ser-tRNA(Ser) + 14 Thr-tRNA(Thr) + 2 Trp-tRNA(Trp) + 8 Tyr-tRNA(Tyr) + 21 Val-tRNA(Val) => 1030 H+ + 1030 phosphate + 515 ADP + 515 GDP + 35 tRNA(Ala) + 12 tRNA(Arg) + 13 tRNA(Asn) + 10 tRNA(Asp) + tRNA(Cys) + 9 tRNA(Gln) + 13 tRNA(Glu) + 13 tRNA(Gly) + 3 tRNA(His) + 10 tRNA(Ile) + 20 tRNA(Leu) + 36 tRNA(Lys) + 4 tRNA(Met) + 7 tRNA(Phe) + 15 tRNA(Pro) + 11 tRNA(Ser) + 14 tRNA(Thr) + 2 tRNA(Trp) + 8 tRNA(Tyr) + 21 tRNA(Val) + YHL033C_peptide  (cytoplasm)

21042. r_YHR010W_peptide_translation
   550 H2O + 275 ATP + 275 GTP + 12 Ala-tRNA(Ala) + 8 Arg-tRNA(Arg) + 3 Asn-tRNA(Asn) + 2 Asp-tRNA(Asp) + 4 Gln-tRNA(Gln) + 9 Glu-tRNA(Glu) + 8 Gly-tRNA(Gly) + 6 His-tRNA(His) + 4 Ile-tRNA(Ile) + 7 Leu-tRNA(Leu) + 23 Lys-tRNA(Lys) + 2 Met-tRNA(Met) + 9 Phe-tRNA(Phe) + 6 Pro-tRNA(Pro) + 6 Ser-tRNA(Ser) + 6 Thr-tRNA(Thr) + Trp-tRNA(Trp) + 4 Tyr-tRNA(Tyr) + 17 Val-tRNA(Val) => 550 H+ + 550 phosphate + 275 ADP + 275 GDP + 12 tRNA(Ala) + 8 tRNA(Arg) + 3 tRNA(Asn) + 2 tRNA(Asp) + 4 tRNA(Gln) + 9 tRNA(Glu) + 8 tRNA(Gly) + 6 tRNA(His) + 4 tRNA(Ile) + 7 tRNA(Leu) + 23 tRNA(Lys) + 2 tRNA(Met) + 9 tRNA(Phe) + 6 tRNA(Pro) + 6 tRNA(Ser) + 6 tRNA(Thr) + tRNA(Trp) + 4 tRNA(Tyr) + 17 tRNA(Val) + YHR010W_peptide  (cytoplasm)

21043. r_YHR021C_peptide_translation
   334 H2O + 167 ATP + 167 GTP + 6 Ala-tRNA(Ala) + 4 Arg-tRNA(Arg) + Asn-tRNA(Asn) + 2 Asp-tRNA(Asp) + 5 Cys-tRNA(Cys) + 3 Gln-tRNA(Gln) + 3 Glu-tRNA(Glu) + 5 Gly-tRNA(Gly) + 3 His-tRNA(His) + Ile-tRNA(Ile) + 9 Leu-tRNA(Leu) + 7 Lys-tRNA(Lys) + 2 Met-tRNA(Met) + 3 Phe-tRNA(Phe) + 4 Pro-tRNA(Pro) + 7 Ser-tRNA(Ser) + 10 Thr-tRNA(Thr) + Tyr-tRNA(Tyr) + 7 Val-tRNA(Val) => 334 H+ + 334 phosphate + 167 ADP + 167 GDP + 6 tRNA(Ala) + 4 tRNA(Arg) + tRNA(Asn) + 2 tRNA(Asp) + 5 tRNA(Cys) + 3 tRNA(Gln) + 3 tRNA(Glu) + 5 tRNA(Gly) + 3 tRNA(His) + tRNA(Ile) + 9 tRNA(Leu) + 7 tRNA(Lys) + 2 tRNA(Met) + 3 tRNA(Phe) + 4 tRNA(Pro) + 7 tRNA(Ser) + 10 tRNA(Thr) + tRNA(Tyr) + 7 tRNA(Val) + YHR021C_peptide  (cytoplasm)

21044. r_YHR027C_peptide_translation
   3978 H2O + 1989 ATP + 1989 GTP + 76 Ala-tRNA(Ala) + 25 Arg-tRNA(Arg) + 40 Asn-tRNA(Asn) + 76 Asp-tRNA(Asp) + 8 Cys-tRNA(Cys) + 34 Gln-tRNA(Gln) + 98 Glu-tRNA(Glu) + 67 Gly-tRNA(Gly) + 22 His-tRNA(His) + 56 Ile-tRNA(Ile) + 115 Leu-tRNA(Leu) + 63 Lys-tRNA(Lys) + 24 Met-tRNA(Met) + 28 Phe-tRNA(Phe) + 32 Pro-tRNA(Pro) + 75 Ser-tRNA(Ser) + 54 Thr-tRNA(Thr) + 6 Trp-tRNA(Trp) + 31 Tyr-tRNA(Tyr) + 64 Val-tRNA(Val) => 3978 H+ + 3978 phosphate + 1989 ADP + 1989 GDP + 76 tRNA(Ala) + 25 tRNA(Arg) + 40 tRNA(Asn) + 76 tRNA(Asp) + 8 tRNA(Cys) + 34 tRNA(Gln) + 98 tRNA(Glu) + 67 tRNA(Gly) + 22 tRNA(His) + 56 tRNA(Ile) + 115 tRNA(Leu) + 63 tRNA(Lys) + 24 tRNA(Met) + 28 tRNA(Phe) + 32 tRNA(Pro) + 75 tRNA(Ser) + 54 tRNA(Thr) + 6 tRNA(Trp) + 31 tRNA(Tyr) + 64 tRNA(Val) + YHR027C_peptide  (cytoplasm)

21045. r_YHR052W_peptide_translation
   1510 H2O + 755 ATP + 755 GTP + 18 Ala-tRNA(Ala) + 9 Arg-tRNA(Arg) + 25 Asn-tRNA(Asn) + 22 Asp-tRNA(Asp) + Cys-tRNA(Cys) + 10 Gln-tRNA(Gln) + 35 Glu-tRNA(Glu) + 12 Gly-tRNA(Gly) + 5 His-tRNA(His) + 26 Ile-tRNA(Ile) + 37 Leu-tRNA(Leu) + 53 Lys-tRNA(Lys) + 6 Met-tRNA(Met) + 13 Phe-tRNA(Phe) + 13 Pro-tRNA(Pro) + 36 Ser-tRNA(Ser) + 21 Thr-tRNA(Thr) + 2 Trp-tRNA(Trp) + 8 Tyr-tRNA(Tyr) + 25 Val-tRNA(Val) => 1510 H+ + 1510 phosphate + 755 ADP + 755 GDP + 18 tRNA(Ala) + 9 tRNA(Arg) + 25 tRNA(Asn) + 22 tRNA(Asp) + tRNA(Cys) + 10 tRNA(Gln) + 35 tRNA(Glu) + 12 tRNA(Gly) + 5 tRNA(His) + 26 tRNA(Ile) + 37 tRNA(Leu) + 53 tRNA(Lys) + 6 tRNA(Met) + 13 tRNA(Phe) + 13 tRNA(Pro) + 36 tRNA(Ser) + 21 tRNA(Thr) + 2 tRNA(Trp) + 8 tRNA(Tyr) + 25 tRNA(Val) + YHR052W_peptide  (cytoplasm)

21046. r_YHR065C_peptide_translation
   2010 H2O + 1005 ATP + 1005 GTP + 35 Ala-tRNA(Ala) + 32 Arg-tRNA(Arg) + 25 Asn-tRNA(Asn) + 28 Asp-tRNA(Asp) + 5 Cys-tRNA(Cys) + 16 Gln-tRNA(Gln) + 37 Glu-tRNA(Glu) + 30 Gly-tRNA(Gly) + 6 His-tRNA(His) + 35 Ile-tRNA(Ile) + 54 Leu-tRNA(Leu) + 45 Lys-tRNA(Lys) + 20 Met-tRNA(Met) + 12 Phe-tRNA(Phe) + 17 Pro-tRNA(Pro) + 36 Ser-tRNA(Ser) + 31 Thr-tRNA(Thr) + Trp-tRNA(Trp) + 10 Tyr-tRNA(Tyr) + 27 Val-tRNA(Val) => 2010 H+ + 2010 phosphate + 1005 ADP + 1005 GDP + 35 tRNA(Ala) + 32 tRNA(Arg) + 25 tRNA(Asn) + 28 tRNA(Asp) + 5 tRNA(Cys) + 16 tRNA(Gln) + 37 tRNA(Glu) + 30 tRNA(Gly) + 6 tRNA(His) + 35 tRNA(Ile) + 54 tRNA(Leu) + 45 tRNA(Lys) + 20 tRNA(Met) + 12 tRNA(Phe) + 17 tRNA(Pro) + 36 tRNA(Ser) + 31 tRNA(Thr) + tRNA(Trp) + 10 tRNA(Tyr) + 27 tRNA(Val) + YHR065C_peptide  (cytoplasm)

21047. r_YHR066W_peptide_translation
   1818 H2O + 909 ATP + 909 GTP + 21 Ala-tRNA(Ala) + 30 Arg-tRNA(Arg) + 21 Asn-tRNA(Asn) + 29 Asp-tRNA(Asp) + 2 Cys-tRNA(Cys) + 22 Gln-tRNA(Gln) + 44 Glu-tRNA(Glu) + 19 Gly-tRNA(Gly) + 12 His-tRNA(His) + 23 Ile-tRNA(Ile) + 39 Leu-tRNA(Leu) + 55 Lys-tRNA(Lys) + 12 Met-tRNA(Met) + 13 Phe-tRNA(Phe) + 20 Pro-tRNA(Pro) + 37 Ser-tRNA(Ser) + 20 Thr-tRNA(Thr) + 5 Tyr-tRNA(Tyr) + 30 Val-tRNA(Val) => 1818 H+ + 1818 phosphate + 909 ADP + 909 GDP + 21 tRNA(Ala) + 30 tRNA(Arg) + 21 tRNA(Asn) + 29 tRNA(Asp) + 2 tRNA(Cys) + 22 tRNA(Gln) + 44 tRNA(Glu) + 19 tRNA(Gly) + 12 tRNA(His) + 23 tRNA(Ile) + 39 tRNA(Leu) + 55 tRNA(Lys) + 12 tRNA(Met) + 13 tRNA(Phe) + 20 tRNA(Pro) + 37 tRNA(Ser) + 20 tRNA(Thr) + 5 tRNA(Tyr) + 30 tRNA(Val) + YHR066W_peptide  (cytoplasm)

21048. r_YHR085W_peptide_translation
   1342 H2O + 671 ATP + 671 GTP + 16 Ala-tRNA(Ala) + 16 Arg-tRNA(Arg) + 14 Asn-tRNA(Asn) + 20 Asp-tRNA(Asp) + 5 Cys-tRNA(Cys) + 19 Gln-tRNA(Gln) + 16 Glu-tRNA(Glu) + 16 Gly-tRNA(Gly) + 10 His-tRNA(His) + 25 Ile-tRNA(Ile) + 38 Leu-tRNA(Leu) + 36 Lys-tRNA(Lys) + 5 Met-tRNA(Met) + 11 Phe-tRNA(Phe) + 10 Pro-tRNA(Pro) + 21 Ser-tRNA(Ser) + 27 Thr-tRNA(Thr) + 2 Trp-tRNA(Trp) + 7 Tyr-tRNA(Tyr) + 21 Val-tRNA(Val) => 1342 H+ + 1342 phosphate + 671 ADP + 671 GDP + 16 tRNA(Ala) + 16 tRNA(Arg) + 14 tRNA(Asn) + 20 tRNA(Asp) + 5 tRNA(Cys) + 19 tRNA(Gln) + 16 tRNA(Glu) + 16 tRNA(Gly) + 10 tRNA(His) + 25 tRNA(Ile) + 38 tRNA(Leu) + 36 tRNA(Lys) + 5 tRNA(Met) + 11 tRNA(Phe) + 10 tRNA(Pro) + 21 tRNA(Ser) + 27 tRNA(Thr) + 2 tRNA(Trp) + 7 tRNA(Tyr) + 21 tRNA(Val) + YHR085W_peptide  (cytoplasm)

21049. r_YHR088W_peptide_translation
   1186 H2O + 593 ATP + 593 GTP + 6 Ala-tRNA(Ala) + 23 Arg-tRNA(Arg) + 22 Asn-tRNA(Asn) + 12 Asp-tRNA(Asp) + Cys-tRNA(Cys) + 12 Gln-tRNA(Gln) + 32 Glu-tRNA(Glu) + 13 Gly-tRNA(Gly) + 8 His-tRNA(His) + 25 Ile-tRNA(Ile) + 24 Leu-tRNA(Leu) + 32 Lys-tRNA(Lys) + 5 Met-tRNA(Met) + 18 Phe-tRNA(Phe) + 12 Pro-tRNA(Pro) + 8 Ser-tRNA(Ser) + 19 Thr-tRNA(Thr) + Trp-tRNA(Trp) + 8 Tyr-tRNA(Tyr) + 15 Val-tRNA(Val) => 1186 H+ + 1186 phosphate + 593 ADP + 593 GDP + 6 tRNA(Ala) + 23 tRNA(Arg) + 22 tRNA(Asn) + 12 tRNA(Asp) + tRNA(Cys) + 12 tRNA(Gln) + 32 tRNA(Glu) + 13 tRNA(Gly) + 8 tRNA(His) + 25 tRNA(Ile) + 24 tRNA(Leu) + 32 tRNA(Lys) + 5 tRNA(Met) + 18 tRNA(Phe) + 12 tRNA(Pro) + 8 tRNA(Ser) + 19 tRNA(Thr) + tRNA(Trp) + 8 tRNA(Tyr) + 15 tRNA(Val) + YHR088W_peptide  (cytoplasm)

21050. r_YHR141C_peptide_translation
   430 H2O + 215 ATP + 215 GTP + 6 Ala-tRNA(Ala) + 8 Arg-tRNA(Arg) + Asn-tRNA(Asn) + Asp-tRNA(Asp) + 5 Cys-tRNA(Cys) + 9 Gln-tRNA(Gln) + 3 Glu-tRNA(Glu) + 9 Gly-tRNA(Gly) + 4 His-tRNA(His) + 7 Leu-tRNA(Leu) + 23 Lys-tRNA(Lys) + 2 Met-tRNA(Met) + 5 Phe-tRNA(Phe) + 2 Pro-tRNA(Pro) + 2 Ser-tRNA(Ser) + 10 Thr-tRNA(Thr) + 3 Tyr-tRNA(Tyr) + 7 Val-tRNA(Val) => 430 H+ + 430 phosphate + 215 ADP + 215 GDP + 6 tRNA(Ala) + 8 tRNA(Arg) + tRNA(Asn) + tRNA(Asp) + 5 tRNA(Cys) + 9 tRNA(Gln) + 3 tRNA(Glu) + 9 tRNA(Gly) + 4 tRNA(His) + 7 tRNA(Leu) + 23 tRNA(Lys) + 2 tRNA(Met) + 5 tRNA(Phe) + 2 tRNA(Pro) + 2 tRNA(Ser) + 10 tRNA(Thr) + 3 tRNA(Tyr) + 7 tRNA(Val) + YHR141C_peptide  (cytoplasm)

21051. r_YHR148W_peptide_translation
   738 H2O + 369 ATP + 369 GTP + 6 Ala-tRNA(Ala) + 17 Arg-tRNA(Arg) + 9 Asn-tRNA(Asn) + 15 Asp-tRNA(Asp) + 2 Cys-tRNA(Cys) + 9 Gln-tRNA(Gln) + 8 Glu-tRNA(Glu) + 5 Gly-tRNA(Gly) + 8 His-tRNA(His) + 11 Ile-tRNA(Ile) + 20 Leu-tRNA(Leu) + 18 Lys-tRNA(Lys) + 7 Met-tRNA(Met) + 5 Phe-tRNA(Phe) + 6 Pro-tRNA(Pro) + 6 Ser-tRNA(Ser) + 10 Thr-tRNA(Thr) + 2 Trp-tRNA(Trp) + 7 Tyr-tRNA(Tyr) + 13 Val-tRNA(Val) => 738 H+ + 738 phosphate + 369 ADP + 369 GDP + 6 tRNA(Ala) + 17 tRNA(Arg) + 9 tRNA(Asn) + 15 tRNA(Asp) + 2 tRNA(Cys) + 9 tRNA(Gln) + 8 tRNA(Glu) + 5 tRNA(Gly) + 8 tRNA(His) + 11 tRNA(Ile) + 20 tRNA(Leu) + 18 tRNA(Lys) + 7 tRNA(Met) + 5 tRNA(Phe) + 6 tRNA(Pro) + 6 tRNA(Ser) + 10 tRNA(Thr) + 2 tRNA(Trp) + 7 tRNA(Tyr) + 13 tRNA(Val) + YHR148W_peptide  (cytoplasm)

21052. r_YHR169W_peptide_translation
   1730 H2O + 865 ATP + 865 GTP + 39 Ala-tRNA(Ala) + 29 Arg-tRNA(Arg) + 12 Asn-tRNA(Asn) + 22 Asp-tRNA(Asp) + 4 Cys-tRNA(Cys) + 23 Gln-tRNA(Gln) + 23 Glu-tRNA(Glu) + 23 Gly-tRNA(Gly) + 9 His-tRNA(His) + 33 Ile-tRNA(Ile) + 39 Leu-tRNA(Leu) + 32 Lys-tRNA(Lys) + 14 Met-tRNA(Met) + 13 Phe-tRNA(Phe) + 18 Pro-tRNA(Pro) + 28 Ser-tRNA(Ser) + 34 Thr-tRNA(Thr) + 2 Trp-tRNA(Trp) + 7 Tyr-tRNA(Tyr) + 28 Val-tRNA(Val) => 1730 H+ + 1730 phosphate + 865 ADP + 865 GDP + 39 tRNA(Ala) + 29 tRNA(Arg) + 12 tRNA(Asn) + 22 tRNA(Asp) + 4 tRNA(Cys) + 23 tRNA(Gln) + 23 tRNA(Glu) + 23 tRNA(Gly) + 9 tRNA(His) + 33 tRNA(Ile) + 39 tRNA(Leu) + 32 tRNA(Lys) + 14 tRNA(Met) + 13 tRNA(Phe) + 18 tRNA(Pro) + 28 tRNA(Ser) + 34 tRNA(Thr) + 2 tRNA(Trp) + 7 tRNA(Tyr) + 28 tRNA(Val) + YHR169W_peptide  (cytoplasm)

21053. r_YHR170W_peptide_translation
   2078 H2O + 1039 ATP + 1039 GTP + 32 Ala-tRNA(Ala) + 27 Arg-tRNA(Arg) + 24 Asn-tRNA(Asn) + 39 Asp-tRNA(Asp) + 13 Cys-tRNA(Cys) + 27 Gln-tRNA(Gln) + 38 Glu-tRNA(Glu) + 19 Gly-tRNA(Gly) + 14 His-tRNA(His) + 35 Ile-tRNA(Ile) + 47 Leu-tRNA(Leu) + 31 Lys-tRNA(Lys) + 13 Met-tRNA(Met) + 18 Phe-tRNA(Phe) + 20 Pro-tRNA(Pro) + 32 Ser-tRNA(Ser) + 31 Thr-tRNA(Thr) + 5 Trp-tRNA(Trp) + 16 Tyr-tRNA(Tyr) + 38 Val-tRNA(Val) => 2078 H+ + 2078 phosphate + 1039 ADP + 1039 GDP + 32 tRNA(Ala) + 27 tRNA(Arg) + 24 tRNA(Asn) + 39 tRNA(Asp) + 13 tRNA(Cys) + 27 tRNA(Gln) + 38 tRNA(Glu) + 19 tRNA(Gly) + 14 tRNA(His) + 35 tRNA(Ile) + 47 tRNA(Leu) + 31 tRNA(Lys) + 13 tRNA(Met) + 18 tRNA(Phe) + 20 tRNA(Pro) + 32 tRNA(Ser) + 31 tRNA(Thr) + 5 tRNA(Trp) + 16 tRNA(Tyr) + 38 tRNA(Val) + YHR170W_peptide  (cytoplasm)

21054. r_YHR196W_peptide_translation
   2306 H2O + 1153 ATP + 1153 GTP + 22 Ala-tRNA(Ala) + 11 Arg-tRNA(Arg) + 39 Asn-tRNA(Asn) + 47 Asp-tRNA(Asp) + 6 Cys-tRNA(Cys) + 24 Gln-tRNA(Gln) + 55 Glu-tRNA(Glu) + 20 Gly-tRNA(Gly) + 10 His-tRNA(His) + 50 Ile-tRNA(Ile) + 55 Leu-tRNA(Leu) + 55 Lys-tRNA(Lys) + 8 Met-tRNA(Met) + 17 Phe-tRNA(Phe) + 16 Pro-tRNA(Pro) + 55 Ser-tRNA(Ser) + 28 Thr-tRNA(Thr) + 8 Trp-tRNA(Trp) + 13 Tyr-tRNA(Tyr) + 37 Val-tRNA(Val) => 2306 H+ + 2306 phosphate + 1153 ADP + 1153 GDP + 22 tRNA(Ala) + 11 tRNA(Arg) + 39 tRNA(Asn) + 47 tRNA(Asp) + 6 tRNA(Cys) + 24 tRNA(Gln) + 55 tRNA(Glu) + 20 tRNA(Gly) + 10 tRNA(His) + 50 tRNA(Ile) + 55 tRNA(Leu) + 55 tRNA(Lys) + 8 tRNA(Met) + 17 tRNA(Phe) + 16 tRNA(Pro) + 55 tRNA(Ser) + 28 tRNA(Thr) + 8 tRNA(Trp) + 13 tRNA(Tyr) + 37 tRNA(Val) + YHR196W_peptide  (cytoplasm)

21055. r_YHR197W_peptide_translation
   3058 H2O + 1529 ATP + 1529 GTP + 28 Ala-tRNA(Ala) + 24 Arg-tRNA(Arg) + 43 Asn-tRNA(Asn) + 32 Asp-tRNA(Asp) + 9 Cys-tRNA(Cys) + 26 Gln-tRNA(Gln) + 73 Glu-tRNA(Glu) + 28 Gly-tRNA(Gly) + 18 His-tRNA(His) + 66 Ile-tRNA(Ile) + 99 Leu-tRNA(Leu) + 59 Lys-tRNA(Lys) + 12 Met-tRNA(Met) + 37 Phe-tRNA(Phe) + 34 Pro-tRNA(Pro) + 66 Ser-tRNA(Ser) + 42 Thr-tRNA(Thr) + 6 Trp-tRNA(Trp) + 15 Tyr-tRNA(Tyr) + 47 Val-tRNA(Val) => 3058 H+ + 3058 phosphate + 1529 ADP + 1529 GDP + 28 tRNA(Ala) + 24 tRNA(Arg) + 43 tRNA(Asn) + 32 tRNA(Asp) + 9 tRNA(Cys) + 26 tRNA(Gln) + 73 tRNA(Glu) + 28 tRNA(Gly) + 18 tRNA(His) + 66 tRNA(Ile) + 99 tRNA(Leu) + 59 tRNA(Lys) + 12 tRNA(Met) + 37 tRNA(Phe) + 34 tRNA(Pro) + 66 tRNA(Ser) + 42 tRNA(Thr) + 6 tRNA(Trp) + 15 tRNA(Tyr) + 47 tRNA(Val) + YHR197W_peptide  (cytoplasm)

21056. r_YHR200W_peptide_translation
   1078 H2O + 539 ATP + 539 GTP + 20 Ala-tRNA(Ala) + 14 Arg-tRNA(Arg) + 15 Asn-tRNA(Asn) + 15 Asp-tRNA(Asp) + Cys-tRNA(Cys) + 24 Gln-tRNA(Gln) + 25 Glu-tRNA(Glu) + 18 Gly-tRNA(Gly) + 6 His-tRNA(His) + 17 Ile-tRNA(Ile) + 24 Leu-tRNA(Leu) + 9 Lys-tRNA(Lys) + 8 Met-tRNA(Met) + 12 Phe-tRNA(Phe) + 12 Pro-tRNA(Pro) + 19 Ser-tRNA(Ser) + 14 Thr-tRNA(Thr) + 2 Tyr-tRNA(Tyr) + 14 Val-tRNA(Val) => 1078 H+ + 1078 phosphate + 539 ADP + 539 GDP + 20 tRNA(Ala) + 14 tRNA(Arg) + 15 tRNA(Asn) + 15 tRNA(Asp) + tRNA(Cys) + 24 tRNA(Gln) + 25 tRNA(Glu) + 18 tRNA(Gly) + 6 tRNA(His) + 17 tRNA(Ile) + 24 tRNA(Leu) + 9 tRNA(Lys) + 8 tRNA(Met) + 12 tRNA(Phe) + 12 tRNA(Pro) + 19 tRNA(Ser) + 14 tRNA(Thr) + 2 tRNA(Tyr) + 14 tRNA(Val) + YHR200W_peptide  (cytoplasm)

21057. r_YHR203C_peptide_translation
   1050 H2O + 525 ATP + 525 GTP + 15 Ala-tRNA(Ala) + 22 Arg-tRNA(Arg) + 10 Asn-tRNA(Asn) + 18 Asp-tRNA(Asp) + Cys-tRNA(Cys) + 5 Gln-tRNA(Gln) + 9 Glu-tRNA(Glu) + 24 Gly-tRNA(Gly) + 10 His-tRNA(His) + 16 Ile-tRNA(Ile) + 25 Leu-tRNA(Leu) + 27 Lys-tRNA(Lys) + 4 Met-tRNA(Met) + 9 Phe-tRNA(Phe) + 12 Pro-tRNA(Pro) + 8 Ser-tRNA(Ser) + 14 Thr-tRNA(Thr) + Trp-tRNA(Trp) + 9 Tyr-tRNA(Tyr) + 23 Val-tRNA(Val) => 1050 H+ + 1050 phosphate + 525 ADP + 525 GDP + 15 tRNA(Ala) + 22 tRNA(Arg) + 10 tRNA(Asn) + 18 tRNA(Asp) + tRNA(Cys) + 5 tRNA(Gln) + 9 tRNA(Glu) + 24 tRNA(Gly) + 10 tRNA(His) + 16 tRNA(Ile) + 25 tRNA(Leu) + 27 tRNA(Lys) + 4 tRNA(Met) + 9 tRNA(Phe) + 12 tRNA(Pro) + 8 tRNA(Ser) + 14 tRNA(Thr) + tRNA(Trp) + 9 tRNA(Tyr) + 23 tRNA(Val) + YHR203C_peptide  (cytoplasm)

21058. r_YIL018W_peptide_translation
   1022 H2O + 511 ATP + 511 GTP + 23 Ala-tRNA(Ala) + 26 Arg-tRNA(Arg) + 11 Asn-tRNA(Asn) + 9 Asp-tRNA(Asp) + 8 Gln-tRNA(Gln) + 8 Glu-tRNA(Glu) + 35 Gly-tRNA(Gly) + 10 His-tRNA(His) + 18 Ile-tRNA(Ile) + 16 Leu-tRNA(Leu) + 19 Lys-tRNA(Lys) + 3 Met-tRNA(Met) + 5 Phe-tRNA(Phe) + 11 Pro-tRNA(Pro) + 15 Ser-tRNA(Ser) + 10 Thr-tRNA(Thr) + Trp-tRNA(Trp) + 7 Tyr-tRNA(Tyr) + 20 Val-tRNA(Val) => 1022 H+ + 1022 phosphate + 511 ADP + 511 GDP + 23 tRNA(Ala) + 26 tRNA(Arg) + 11 tRNA(Asn) + 9 tRNA(Asp) + 8 tRNA(Gln) + 8 tRNA(Glu) + 35 tRNA(Gly) + 10 tRNA(His) + 18 tRNA(Ile) + 16 tRNA(Leu) + 19 tRNA(Lys) + 3 tRNA(Met) + 5 tRNA(Phe) + 11 tRNA(Pro) + 15 tRNA(Ser) + 10 tRNA(Thr) + tRNA(Trp) + 7 tRNA(Tyr) + 20 tRNA(Val) + YIL018W_peptide  (cytoplasm)